Phosphonate and phosphinate metabolism in Lactococcus lactis subsp. cremoris UC509.9
Subsystem of Path2Models BMID000000142277, a genome-scale metabolic model of Lactococcus lactis subsp. cremoris UC509.9. It holds 1 reaction and 1 gene.
The model assigns no subsystems; reactions are grouped by the KEGG pathway of their KEGG reaction, so a group may be only a fragment of its pathway. Arrows are two-way because the pipeline did not curate directions.

- H2O + hydrogen phosphonatoacetate(2-) <-> H(+) + acetate + phosphate in the intracellular. Phosphonoacetate phosphonohydrolase (EC 3.11.1.2), encoded by uc509_2220.